adenosine deoxyribonucleotides de novo biosynthesis II in an organism or community that the file does not name
Subsystem of C_symbiosum (DriesClose/Validation-PaRMMoSaHN), a genome-scale metabolic model of an organism or community that the file does not name. It holds 21 reactions and 6 genes.

1. ATP:2'-deoxy-5-hydroxymethylcytidine-5'-diphosphate phosphotransferase (rxn00107_c0), EC 2.7.4.6
   ATP + 2'-Deoxy-5-hydroxymethylcytidine-5'-diphosphate <=> ADP + 2'-Deoxy-5-hydroxymethylcytidine-5'-triphosphate  (cytosol)
   Genes: NOEMGP_16245

2. ATP:UDP phosphotransferase (rxn00117_c0), EC 2.7.4.6
   ATP + UDP <=> ADP + UTP  (cytosol)
   Genes: NOEMGP_16245

3. Anaerobic Uridine desoxribonucleotide-triphosphate reductase (rxn90016_c0), EC 1.1.98.6
   H+ + UTP + Formate => H2O + CO2 + dUTP  (cytosol)
   Genes: NOEMGP_05305 or NOEMGP_05340 or NOEMGP_05855

4. ATP:dUDP phosphotransferase (rxn01678_c0), EC 2.7.4.6
   ATP + dUDP <=> ADP + dUTP  (cytosol)
   Genes: NOEMGP_16245

5. ATP:GDP phosphotransferase (rxn00237_c0), EC 2.7.4.6
   ATP + GDP <=> ADP + GTP  (cytosol)
   Genes: NOEMGP_16245

6. ATP:nucleoside-diphosphate phosphotransferase (rxn00238_c0), EC 2.7.4.6
   ATP + NDP <=> ADP + NTP  (cytosol)
   Genes: NOEMGP_16245

7. ATP:CDP phosphotransferase (rxn00409_c0), EC 2.7.4.6
   ATP + CDP <=> ADP + CTP  (cytosol)
   Genes: NOEMGP_16245

8. Anaerobic Cytosine desoxribonucleotide-triphosphate reductase (rxn90014_c0), EC 1.1.98.6
   H+ + Formate + CTP => H2O + CO2 + dCTP  (cytosol)
   Genes: NOEMGP_05305 or NOEMGP_05340 or NOEMGP_05855

9. ATP:dCDP phosphotransferase (rxn01673_c0), EC 2.7.4.6
   ATP + dCDP <=> ADP + dCTP  (cytosol)
   Genes: NOEMGP_16245

10. ATP:IDP phosphotransferase (rxn00515_c0), EC 2.7.4.6
   ATP + IDP <=> ADP + ITP  (cytosol)
   Genes: NOEMGP_16245

11. ATP:dTDP phosphotransferase (rxn01512_c0), EC 2.7.4.6
   ATP + dTDP <=> ADP + TTP  (cytosol)
   Genes: NOEMGP_16245

12. ATP:dIDP phosphotransferase (rxn02517_c0), EC 2.7.4.6
   ATP + dIDP <=> ADP + dITP  (cytosol)
   Genes: NOEMGP_16245

13. Anaerobic Adenosine desoxribonucleotide-triphosphate reductase (rxn90013_c0), EC 1.1.98.6
   H+ + ATP + Formate => H2O + CO2 + dATP  (cytosol)
   Genes: NOEMGP_05305 or NOEMGP_05340 or NOEMGP_05855

14. ATP:dADP phosphotransferase (rxn00839_c0), EC 2.7.4.6
   ATP + dADP <=> ADP + dATP  (cytosol)
   Genes: NOEMGP_16245

15. Anaerobic Guanine desoxribonucleotide-triphosphate reductase (rxn90015_c0), EC 1.1.98.6
   H+ + Formate + GTP => H2O + CO2 + dGTP  (cytosol)
   Genes: NOEMGP_05305 or NOEMGP_05340 or NOEMGP_05855

16. ATP:dGDP phosphotransferase (rxn01353_c0), EC 2.7.4.6
   ATP + dGDP <=> ADP + dGTP  (cytosol)
   Genes: NOEMGP_16245

17. 2'-Deoxyadenosine 5'-diphosphate:oxidized-thioredoxin 2'-oxidoreductase (rxn05231_c0), EC 1.17.4.1
   ADP + trdrd => H2O + dADP + trdox  (cytosol)
   Genes: NOEMGP_02155 and NOEMGP_02160

18. 2'-Deoxyribonucleoside diphosphate:oxidized-thioredoxin 2'-oxidoreductase (rxn06641_c0), EC 1.17.4.1
   H2O + trdox + 2'-Deoxyribonucleoside diphosphate <=> trdrd + Ribonucleoside diphosphate  (cytosol)
   Genes: NOEMGP_02155 and NOEMGP_02160

19. 2'-Deoxyguanosine 5'-diphosphate:oxidized-thioredoxin 2'-oxidoreductase (rxn05233_c0), EC 1.17.4.1
   GDP + trdrd => H2O + dGDP + trdox  (cytosol)
   Genes: NOEMGP_02155 and NOEMGP_02160

20. 2'-Deoxyuridine 5'-diphosphate:oxidized-thioredoxin 2'-oxidoreductase (rxn06075_c0), EC 1.17.4.1
   UDP + trdrd => H2O + dUDP + trdox  (cytosol)
   Genes: NOEMGP_02155 and NOEMGP_02160

21. 2'-Deoxycytidine diphosphate:oxidized-thioredoxin 2'-oxidoreductase (rxn06076_c0), EC 1.17.4.1
   CDP + trdrd => H2O + dCDP + trdox  (cytosol)
   Genes: NOEMGP_02155 and NOEMGP_02160